A KEGG organism pathway
Organism: Actinotignum schaalii (Prokaryotes > Bacteria > Actinomycetota > Actinotignum)
Genes are placed on KEGG's reference pathway by orthology. The organism may not use every step.

## Reactions
  Hydrogen sulfide => L-Cysteine. O-Acetyl-L-serine + Hydrogen sulfide <=> L-Cysteine + Acetate (R00897, EC 2.5.1.47). Catalysed by cysteine synthase: FB03_00280.

Name of this pathway: Sulfur cycle - Actinotignum schaalii
KEGG pathway asg01320
Class: Pathway map

## Modules complete in this genome
  Cysteine biosynthesis, serine => cysteine (M00021)
